Cecum.out.p_ctg.gfa.seq.fa.len.circular.fa.120 (ParkinsonLab/ChickenGIT_modeling): glycogen degradation II
Organism: an organism or community that the file does not name
8 reactions and 3 genes.

1. D-Ribose 1,5-phosphomutase, EC 5.4.2.7, 2.7.5.6
   Ribose 1-phosphate <=> ribose-5-phosphate  (cytosol)
   Genes: Cecum_out_p_ctg_gfa_seq_fa_len_circular__662304_660985 or Cecum_out_p_ctg_gfa_seq_fa_len_circular__964261_965412

2. alpha-D-Hexose 1-phosphate 1,6-phosphomutase, EC 5.4.2.2, 2.7.5.1
   alpha-D-Hexose 1-phosphate <=> alpha-D-Hexose 6-phosphate  (cytosol)
   Genes: Cecum_out_p_ctg_gfa_seq_fa_len_circular__662304_660985

3. 1,4-alpha-D-Glucan:orthophosphate alpha-D-glucosyltransferase, EC 2.4.1.1
   Phosphate + Starch => Glucose-1-phosphate + Amylose  (cytosol)
   Genes: Cecum_out_p_ctg_gfa_seq_fa_len_circular__1705152_1703080

4. alpha-D-Glucose 1-phosphate 1,6-phosphomutase, EC 5.4.2.2, 2.7.5.1
   Glucose-1-phosphate <=> D-glucose-6-phosphate  (cytosol)
   Genes: Cecum_out_p_ctg_gfa_seq_fa_len_circular__662304_660985

5. glycogen phosphorylase, EC 2.4.1.1
   Phosphate + branching glycogen <=> Glucose-1-phosphate + glycogen(n-1)branch  (cytosol)
   Genes: Cecum_out_p_ctg_gfa_seq_fa_len_circular__1705152_1703080

6. alpha-D-glucose 1,6-phosphomutase, EC 5.4.2.2, 2.7.5.1
   Glucose-1-phosphate <=> beta-D-Glucose 6-phosphate  (cytosol)
   Genes: Cecum_out_p_ctg_gfa_seq_fa_len_circular__662304_660985

7. D-Ribose 1,5-phosphomutase, EC 5.4.2.7, 2.7.5.6
   Ribose 1-phosphate <=> alpha-D-Ribose 5-phosphate  (cytosol)
   Genes: Cecum_out_p_ctg_gfa_seq_fa_len_circular__662304_660985 or Cecum_out_p_ctg_gfa_seq_fa_len_circular__964261_965412

8. R06185, EC 2.4.1.1
   Phosphate + Dextrin => Glucose-1-phosphate + Amylose  (cytosol)
   Genes: Cecum_out_p_ctg_gfa_seq_fa_len_circular__1705152_1703080